modelSCE_PH20 (edkerk/pcSecYeastSpecies): Reactions with no subsystem (part 55 of 132)
Organism: Saccharomyces cerevisiae S288C
21264 reactions and 874 genes.

reaction | equation | compartment | EC | gene rule | PMID
YDL145C_ERAD4B: YDL145C_ER no real function4 | YDL145C_misf_G2 -> YDL145C_misf_G3 | endoplasmic reticulum | - | - | -
YDL145C_ERAD5B: YDL145C_GPImisfoldII | YDL145C_misf_G3 -> YDL145C_misf_G4 | endoplasmic reticulum | - | - | -
YDL145C_ERADL_sec_Cue1p_Ubc6p_Ubc7p_Yos9p_Hrd1p_Hrd3p_Der1p_Usa1p_complex: YDL145C_Survaliancecplx formation of misfoled protein_Yos9p_Hrd3p_Hrd1p_Usa1p_Der1p | YDL145C_misf_G4 -> YDL145C_misf_G5 | endoplasmic reticulum | - | - | -
YDL145C_cycle_accumulation | YDL145C_misf -> YDL145C_misf2 | endoplasmic reticulum | - | - | -
YDL145C_cycle_accumulation_sec_acc_Kar2p_complex: YDL145C cycle accumulation sec acc kar2p complex | 300 H2O + 300 ATP + YDL145C_misf2 -> 300 H+ + 300 phosphate + 300 ADP + YDL145C_misfolding_acc | endoplasmic reticulum | - | - | -
YDL145C_ERAD7C_sec_Dsk2p_Rad23p_Uba1p_complex: YDL145C ERAD sec Dsk2p Rad23p Uba1p complex | YDL145C_misf_G6 -> YDL145C_misfolding | cytoplasm | - | - | -
YDL145C_degradation_misfolding_c | YDL145C_misfolding -> YDL145C_subunit | cytoplasm | - | - | -
r_YDL145C_subunit_degradation | 1561 H2O + 1561 ATP + YDL145C_subunit -> 1561 H+ + 1561 phosphate + 86 L-glutamate + 20 L-methionine + 91 L-alanine + 52 L-glutamine + 1561 ADP + 75 L-aspartate + 62 L-glycine + 55 L-arginine + 55 L-asparagine + 81 L-serine + 11 L-cysteine + 30 L-histidine + 82 L-isoleucine + 51 L-proline + 67 L-threonine + 19 L-tryptophan + 38 L-tyrosine + 112 L-leucine + 79 L-lysine + 52 L-phenylalanine + 84 L-valine | cytoplasm | - | - | -
YDL145C_COPII_normal_ERGL1A_sec_Sec12p_Sar1p_Sec23p_Sec24p_Erv29p_Bet1p_Bos1p_complex: YDL145C_s_COPII_normal_ERGL1A_sec_Sec12p_Sar1p_Sec23p_Sec24p_Erv29p_Bet1p_Bos1p_complex Pre budding complex forming for soluble proteins | H2O + GTP + YDL145C -> H+ + phosphate + GDP + YDL145C_COP_coated | endoplasmic reticulum | - | - | -
YDL145C_Mature: YDL145C Mature | YDL145C -> YDL145C_mature | Golgi | - | - | -
YDL192W_misfold_ERAD_sec_Kar2p_complex: YDL192W ERAD misfold sec Kar2p complex | 5 H2O + 5 ATP + YDL192W -> 5 H+ + 5 phosphate + 5 ADP + YDL192W_misf | endoplasmic reticulum | - | - | -
YDL192W_ERAD2B | YDL192W_misf -> YDL192W_misf_G1 | endoplasmic reticulum | - | - | -
YDL192W_ERAD3B: YDL192W_ER no real function3 | YDL192W_misf_G1 -> YDL192W_misf_G2 | endoplasmic reticulum | - | - | -
YDL192W_ERAD4B: YDL192W_ER no real function4 | YDL192W_misf_G2 -> YDL192W_misf_G3 | endoplasmic reticulum | - | - | -
YDL192W_ERAD5B: YDL192W_GPImisfoldII | YDL192W_misf_G3 -> YDL192W_misf_G4 | endoplasmic reticulum | - | - | -
YDL192W_ERADL_sec_Cue1p_Ubc6p_Ubc7p_Yos9p_Hrd1p_Hrd3p_Der1p_Usa1p_complex: YDL192W_Survaliancecplx formation of misfoled protein_Yos9p_Hrd3p_Hrd1p_Usa1p_Der1p | YDL192W_misf_G4 -> YDL192W_misf_G5 | endoplasmic reticulum | - | - | -
YDL192W_cycle_accumulation | YDL192W_misf -> YDL192W_misf2 | endoplasmic reticulum | - | - | -
YDL192W_cycle_accumulation_sec_acc_Kar2p_complex: YDL192W cycle accumulation sec acc kar2p complex | 50 H2O + 50 ATP + YDL192W_misf2 -> 50 H+ + 50 phosphate + 50 ADP + YDL192W_misfolding_acc | endoplasmic reticulum | - | - | -
YDL192W_ERAD7C_sec_Dsk2p_Rad23p_Uba1p_complex: YDL192W ERAD sec Dsk2p Rad23p Uba1p complex | YDL192W_misf_G6 -> YDL192W_misfolding | cytoplasm | - | - | -
YDL192W_degradation_misfolding_c | YDL192W_misfolding -> YDL192W_subunit | cytoplasm | - | - | -
r_YDL192W_subunit_degradation | 235 H2O + 235 ATP + YDL192W_subunit -> 235 H+ + 235 phosphate + 14 L-glutamate + 7 L-methionine + 11 L-alanine + 5 L-glutamine + 235 ADP + 7 L-aspartate + 15 L-glycine + 12 L-arginine + 12 L-asparagine + 12 L-serine + L-cysteine + 2 L-histidine + 11 L-isoleucine + 3 L-proline + 12 L-threonine + 5 L-tryptophan + 5 L-tyrosine + 19 L-leucine + 9 L-lysine + 8 L-phenylalanine + 12 L-valine | cytoplasm | - | - | -
YDL192W_COPII_normal_ERGL1A_sec_Sec12p_Sar1p_Sec23p_Sec24p_Erv29p_Bet1p_Bos1p_complex: YDL192W_s_COPII_normal_ERGL1A_sec_Sec12p_Sar1p_Sec23p_Sec24p_Erv29p_Bet1p_Bos1p_complex Pre budding complex forming for soluble proteins | H2O + GTP + YDL192W -> H+ + phosphate + GDP + YDL192W_COP_coated | endoplasmic reticulum | - | - | -
YDL192W_Mature: YDL192W Mature | YDL192W -> YDL192W_mature | Golgi | - | - | -
YDL192W_transportFromGolgiToOthercompartment: YDL192W mature transportFromGolgiToOthercompartment | YDL192W_mature -> YDL192W_folding | Golgi | - | - | -
sec_Arf1p_Gea1p_Gea2p_Rer1p_Erd2p_Cop1p_Sec26p_Sec27p_Sec21p_Ret2p_Sec28p_Ret3p_complex_formation | YDL192W_folding [Golgi] + YJR031C_folding [cytoplasm] + YEL022W_folding [cytoplasm] + YDL145C_folding [Golgi membrane] + YGL137W_folding [Golgi] + YFR051C_folding [Golgi] + YIL076W_folding [Golgi] + YCL001W_folding [Golgi membrane] + YBL040C_folding [endoplasmic reticulum membrane] + YDR238C_folding [Golgi] + YNL287W_folding [Golgi membrane] + YPL010W_folding [Golgi] -> sec_Arf1p_Gea1p_Gea2p_Rer1p_Erd2p_Cop1p_Sec26p_Sec27p_Sec21p_Ret2p_Sec28p_Ret3p_complex [Golgi membrane] | several | - | - | -
sec_Apl6p_Aps3p_Apm3p_Apl5p_Vam3p_Clc1p_Chc1p_Arf1p_Swa2p_Vps1p_complex_formation | YDL192W_folding [Golgi] + YOR106W_folding [vacuolar membrane] + YDR320C_folding [cytoplasm] + YGR261C_folding [cytoplasm] + YJL024C_folding [cytoplasm] + YBR288C_folding [cytoplasm] + YPL195W_folding [cytoplasm] + YGR167W_folding [cytoplasm] + YGL206C_folding [cytoplasm] + YKR001C_folding [cytoplasm] -> sec_Apl6p_Aps3p_Apm3p_Apl5p_Vam3p_Clc1p_Chc1p_Arf1p_Swa2p_Vps1p_complex [cytoplasm] | several | - | - | -
sec_Gga1p_Gga2p_Arf1p_Apl4p_Apl2p_Apm1p_Aps1p_Chc1p_Clc1p_Pep12p_Vps45p_Vps5p_Swa2p_complex_formation | YDL192W_folding [Golgi] + YDR320C_folding [cytoplasm] + YGR167W_folding [cytoplasm] + YGL206C_folding [cytoplasm] + YDR358W_folding [Golgi] + YHR108W_folding [Golgi] + YPR029C_folding [Golgi] + YKL135C_folding [cell envelope] + YPL259C_folding [cytoplasm] + YLR170C_folding [cytoplasm] + YOR036W_folding [vacuole] + YGL095C_folding [cytoplasm] + YOR069W_folding [Golgi membrane] -> sec_Gga1p_Gga2p_Arf1p_Apl4p_Apl2p_Apm1p_Aps1p_Chc1p_Clc1p_Pep12p_Vps45p_Vps5p_Swa2p_complex [cytoplasm] | several | - | - | -
sec_Arf1p_Sec3p_Sec5p_Sec6p_Sec8p_Sec10p_Sec15p_Exo70p_Exo84p_Sec4p_Chc1p_Clc1p_complex_formation | YDR166C_folding [cytoplasm] + YDL192W_folding [Golgi] + YGR167W_folding [cytoplasm] + YGL206C_folding [cytoplasm] + YER008C_folding [cytoplasm] + YIL068C_folding [cytoplasm] + YPR055W_folding [cytoplasm] + YLR166C_folding [cytoplasm] + YGL233W_folding [cytoplasm] + YJL085W_folding [cytoplasm] + YBR102C_folding [cytoplasm] + YFL005W_folding [cytoplasm] -> sec_Arf1p_Sec3p_Sec5p_Sec6p_Sec8p_Sec10p_Sec15p_Exo70p_Exo84p_Sec4p_Chc1p_Clc1p_complex [cytoplasm] | several | - | - | -
sec_Arf1p_Pep12p_Swa2p_Chc1p_Clc1p_Apl4p_Apl2p_Apm1p_Aps1p_complex_formation | YDL192W_folding [Golgi] + YDR320C_folding [cytoplasm] + YGR167W_folding [cytoplasm] + YGL206C_folding [cytoplasm] + YPR029C_folding [Golgi] + YKL135C_folding [cell envelope] + YPL259C_folding [cytoplasm] + YLR170C_folding [cytoplasm] + YOR036W_folding [vacuole] -> sec_Arf1p_Pep12p_Swa2p_Chc1p_Clc1p_Apl4p_Apl2p_Apm1p_Aps1p_complex [cytoplasm] | several | - | - | -
YDL232W_misfold_ERAD_sec_Kar2p_complex: YDL232W ERAD misfold sec Kar2p complex | H2O + ATP + YDL232W -> H+ + phosphate + ADP + YDL232W_misf | endoplasmic reticulum | - | - | -
YDL232W_ERAD2B | YDL232W_misf -> YDL232W_misf_G1 | endoplasmic reticulum | - | - | -
YDL232W_ERAD3B: YDL232W_ER no real function3 | YDL232W_misf_G1 -> YDL232W_misf_G2 | endoplasmic reticulum | - | - | -
YDL232W_ERAD4B: YDL232W_ER no real function4 | YDL232W_misf_G2 -> YDL232W_misf_G3 | endoplasmic reticulum | - | - | -
YDL232W_ERAD5B: YDL232W_GPImisfoldII | YDL232W_misf_G3 -> YDL232W_misf_G4 | endoplasmic reticulum | - | - | -
YDL232W_ERADM_sec_Cue1p_Ubc6p_Ubc7p_Hrd1p_Hrd3p_Der1p_complex: YDL232W sec Cue1p Ubc6p Ubc7p Hrd1p Hrd3p Der1p complex | YDL232W_misf_G4 -> YDL232W_misf_G5 | endoplasmic reticulum | - | - | -
YDL232W_ERADM2_sec_Cue1p_Ubc6p_Ubc7p_Doa10p_complex | YDL232W_misf_G4 -> YDL232W_misf_G5 | endoplasmic reticulum | - | - | -
YDL232W_cycle_accumulation | YDL232W_misf -> YDL232W_misf2 | endoplasmic reticulum | - | - | -
YDL232W_cycle_accumulation_sec_acc_Kar2p_complex: YDL232W cycle accumulation sec acc kar2p complex | 10 H2O + 10 ATP + YDL232W_misf2 -> 10 H+ + 10 phosphate + 10 ADP + YDL232W_misfolding_acc | endoplasmic reticulum | - | - | -
YDL232W_ERAD7C_sec_Dsk2p_Rad23p_Uba1p_complex: YDL232W ERAD sec Dsk2p Rad23p Uba1p complex | YDL232W_misf_G6 -> YDL232W_misfolding | cytoplasm | - | - | -
YDL232W_degradation_misfolding_c | YDL232W_misfolding -> YDL232W_subunit | cytoplasm | - | - | -
r_YDL232W_subunit_degradation | 19 H2O + 19 ATP + YDL232W_subunit -> 19 H+ + 19 phosphate + 2 L-methionine + L-alanine + 19 ADP + L-aspartate + L-asparagine + 2 L-serine + L-histidine + 2 L-isoleucine + L-proline + L-threonine + L-tyrosine + L-lysine + 2 L-valine | cytoplasm | - | - | -
YDL232W_COPII_TransM_ERGL1B_sec_Sec12p_Sar1p_Sec23p_Sec24p_Bet1p_Bos1p_complex: YDL232W_COPII_TransM_ERGL1B_sec_Sec12p_Sar1p_Sec23p_Sec24p_Bet1p_Bos1p_complex Pre budding complex forming for soluble proteins | H2O + GTP + YDL232W -> H+ + phosphate + GDP + YDL232W_COP_coated | endoplasmic reticulum | - | - | -
YDL232W_Mature: YDL232W Mature | YDL232W -> YDL232W_mature | Golgi | - | - | -
YDR057W_DSB_sec_BIP_NEFS_complex: YDR057W_DSB_PDI_BIP_NEFS_complex Formation of folding complex with Kar2ATP and disulfide bond formation | 13.575 H2O + 13.575 ATP + YDR057W -> 13.575 H+ + 13.575 phosphate + 13.575 ADP + YDR057W_Kar2ATPcplx | endoplasmic reticulum | - | - | -
YDR057W_degradation_misfolding_c | YDR057W_misfolding -> YDR057W_subunit | cytoplasm | - | - | -
r_YDR057W_subunit_degradation | 677 H2O + 677 ATP + YDR057W_subunit -> 677 H+ + 677 phosphate + 50 L-glutamate + 13 L-methionine + 22 L-alanine + 19 L-glutamine + 677 ADP + 37 L-aspartate + 29 L-glycine + 19 L-arginine + 46 L-asparagine + 38 L-serine + 9 L-cysteine + 8 L-histidine + 43 L-isoleucine + 14 L-proline + 31 L-threonine + 5 L-tryptophan + 18 L-tyrosine + 45 L-leucine + 26 L-lysine + 21 L-phenylalanine + 29 L-valine | cytoplasm | - | - | -
YDR057W_GLNG_Golgi_N_linked_glycosylation_I_sec_Och1p_complex: YDR057W DSB M8 GLNG Golgi N linked glycosylation I sec Och1p complex | 3 GDP-alpha-D-mannose + YDR057W_DSB_M8 -> 3 GDP + YDR057W_DSB_M8_GNG_G1 | Golgi | - | - | -
YDR057W_GLNG_Golgi_N_linked_glycosylation_II_sec_MPOLI_complex: YDR057W DSB M8 GLNG Golgi N linked glycosylation II sec MPOLI complex | 27 GDP-alpha-D-mannose + YDR057W_DSB_M8_GNG_G1 -> 27 GDP + YDR057W_DSB_M8_GNG_G2 | Golgi | - | - | -
YDR057W_GLNG_Golgi_N_linked_glycosylation_III_sec_MPoLII_complex: YDR057W DSB M8 GLNG Golgi N linked glycosylation III sec MPoLII complex | 90 GDP-alpha-D-mannose + YDR057W_DSB_M8_GNG_G2 -> 90 GDP + YDR057W_DSB_M8_GNG_G3 | Golgi | - | - | -
YDR057W_GLNG_Golgi_N_linked_glycosylation_II_sec_Mnn1p_Mnn2p_Mnn5p_complex: YDR057W DSB M8 GLNG Golgi N linked glycosylation II sec Mnn1p Mnn2p Mnn5p complex | 3 GDP-alpha-D-mannose + YDR057W_DSB_M8_GNG_G3 -> 3 GDP + YDR057W_DSB_M8_GNG_G4 | Golgi | - | - | -
YDR057W_Mature: YDR057W_DSB_M8_GNG_G4 Mature | YDR057W_DSB_M8_GNG_G4 -> YDR057W_DSB_M8_GNG_G4_mature | Golgi | - | - | -
YDR086C_misfold_ERAD_sec_Kar2p_complex: YDR086C ERAD misfold sec Kar2p complex | 2 H2O + 2 ATP + YDR086C -> 2 H+ + 2 phosphate + 2 ADP + YDR086C_misf | endoplasmic reticulum | - | - | -
YDR086C_ERAD2B | YDR086C_misf -> YDR086C_misf_G1 | endoplasmic reticulum | - | - | -
YDR086C_ERAD3B: YDR086C_ER no real function3 | YDR086C_misf_G1 -> YDR086C_misf_G2 | endoplasmic reticulum | - | - | -
YDR086C_ERAD4B: YDR086C_ER no real function4 | YDR086C_misf_G2 -> YDR086C_misf_G3 | endoplasmic reticulum | - | - | -
YDR086C_ERAD5B: YDR086C_GPImisfoldII | YDR086C_misf_G3 -> YDR086C_misf_G4 | endoplasmic reticulum | - | - | -
YDR086C_ERADM_sec_Cue1p_Ubc6p_Ubc7p_Hrd1p_Hrd3p_Der1p_complex: YDR086C sec Cue1p Ubc6p Ubc7p Hrd1p Hrd3p Der1p complex | YDR086C_misf_G4 -> YDR086C_misf_G5 | endoplasmic reticulum | - | - | -
YDR086C_ERADM2_sec_Cue1p_Ubc6p_Ubc7p_Doa10p_complex | YDR086C_misf_G4 -> YDR086C_misf_G5 | endoplasmic reticulum | - | - | -
YDR086C_cycle_accumulation | YDR086C_misf -> YDR086C_misf2 | endoplasmic reticulum | - | - | -
YDR086C_cycle_accumulation_sec_acc_Kar2p_complex: YDR086C cycle accumulation sec acc kar2p complex | 20 H2O + 20 ATP + YDR086C_misf2 -> 20 H+ + 20 phosphate + 20 ADP + YDR086C_misfolding_acc | endoplasmic reticulum | - | - | -
YDR086C_ERAD7C_sec_Dsk2p_Rad23p_Uba1p_complex: YDR086C ERAD sec Dsk2p Rad23p Uba1p complex | YDR086C_misf_G6 -> YDR086C_misfolding | cytoplasm | - | - | -
YDR086C_degradation_misfolding_c | YDR086C_misfolding -> YDR086C_subunit | cytoplasm | - | - | -
r_YDR086C_subunit_degradation | 104 H2O + 104 ATP + YDR086C_subunit -> 104 H+ + 104 phosphate + 8 L-glutamate + 2 L-methionine + 7 L-alanine + 3 L-glutamine + 104 ADP + L-aspartate + 6 L-glycine + 3 L-arginine + 2 L-asparagine + 2 L-serine + L-cysteine + L-histidine + 10 L-isoleucine + 3 L-proline + 2 L-threonine + 3 L-tyrosine + 4 L-leucine + 11 L-lysine + 3 L-phenylalanine + 9 L-valine | cytoplasm | - | - | -
YDR086C_COPII_TransM_ERGL1B_sec_Sec12p_Sar1p_Sec23p_Sec24p_Bet1p_Bos1p_complex: YDR086C_COPII_TransM_ERGL1B_sec_Sec12p_Sar1p_Sec23p_Sec24p_Bet1p_Bos1p_complex Pre budding complex forming for soluble proteins | H2O + GTP + YDR086C -> H+ + phosphate + GDP + YDR086C_COP_coated | endoplasmic reticulum | - | - | -
YDR086C_Mature: YDR086C Mature | YDR086C -> YDR086C_mature | Golgi | - | - | -
YDR238C_misfold_ERAD_sec_Kar2p_complex: YDR238C ERAD misfold sec Kar2p complex | 24 H2O + 24 ATP + YDR238C -> 24 H+ + 24 phosphate + 24 ADP + YDR238C_misf | endoplasmic reticulum | - | - | -
YDR238C_ERAD2B | YDR238C_misf -> YDR238C_misf_G1 | endoplasmic reticulum | - | - | -
YDR238C_ERAD3B: YDR238C_ER no real function3 | YDR238C_misf_G1 -> YDR238C_misf_G2 | endoplasmic reticulum | - | - | -
YDR238C_ERAD4B: YDR238C_ER no real function4 | YDR238C_misf_G2 -> YDR238C_misf_G3 | endoplasmic reticulum | - | - | -
YDR238C_ERAD5B: YDR238C_GPImisfoldII | YDR238C_misf_G3 -> YDR238C_misf_G4 | endoplasmic reticulum | - | - | -
YDR238C_ERADL_sec_Cue1p_Ubc6p_Ubc7p_Yos9p_Hrd1p_Hrd3p_Der1p_Usa1p_complex: YDR238C_Survaliancecplx formation of misfoled protein_Yos9p_Hrd3p_Hrd1p_Usa1p_Der1p | YDR238C_misf_G4 -> YDR238C_misf_G5 | endoplasmic reticulum | - | - | -
YDR238C_cycle_accumulation | YDR238C_misf -> YDR238C_misf2 | endoplasmic reticulum | - | - | -
YDR238C_cycle_accumulation_sec_acc_Kar2p_complex: YDR238C cycle accumulation sec acc kar2p complex | 240 H2O + 240 ATP + YDR238C_misf2 -> 240 H+ + 240 phosphate + 240 ADP + YDR238C_misfolding_acc | endoplasmic reticulum | - | - | -
YDR238C_ERAD7C_sec_Dsk2p_Rad23p_Uba1p_complex: YDR238C ERAD sec Dsk2p Rad23p Uba1p complex | YDR238C_misf_G6 -> YDR238C_misfolding | cytoplasm | - | - | -
YDR238C_degradation_misfolding_c | YDR238C_misfolding -> YDR238C_subunit | cytoplasm | - | - | -
r_YDR238C_subunit_degradation | 1264 H2O + 1264 ATP + YDR238C_subunit -> 1264 H+ + 1264 phosphate + 73 L-glutamate + 21 L-methionine + 76 L-alanine + 34 L-glutamine + 1264 ADP + 63 L-aspartate + 33 L-glycine + 37 L-arginine + 53 L-asparagine + 65 L-serine + 10 L-cysteine + 20 L-histidine + 76 L-isoleucine + 33 L-proline + 56 L-threonine + 5 L-tryptophan + 23 L-tyrosine + 112 L-leucine + 74 L-lysine + 33 L-phenylalanine + 77 L-valine | cytoplasm | - | - | -
YDR238C_COPII_normal_ERGL1A_sec_Sec12p_Sar1p_Sec23p_Sec24p_Erv29p_Bet1p_Bos1p_complex: YDR238C_s_COPII_normal_ERGL1A_sec_Sec12p_Sar1p_Sec23p_Sec24p_Erv29p_Bet1p_Bos1p_complex Pre budding complex forming for soluble proteins | H2O + GTP + YDR238C -> H+ + phosphate + GDP + YDR238C_COP_coated | endoplasmic reticulum | - | - | -
YDR238C_Mature: YDR238C Mature | YDR238C -> YDR238C_mature | Golgi | - | - | -
YDR238C_transportFromGolgiToOthercompartment: YDR238C mature transportFromGolgiToOthercompartment | YDR238C_mature -> YDR238C_folding | Golgi | - | - | -
YDR245W_misfold_ERAD_sec_Kar2p_complex: YDR245W ERAD misfold sec Kar2p complex | 10 H2O + 10 ATP + YDR245W -> 10 H+ + 10 phosphate + 10 ADP + YDR245W_misf | endoplasmic reticulum | - | - | -
YDR245W_ERAD2B | YDR245W_misf -> YDR245W_misf_G1 | endoplasmic reticulum | - | - | -
YDR245W_ERAD3B: YDR245W_ER no real function3 | YDR245W_misf_G1 -> YDR245W_misf_G2 | endoplasmic reticulum | - | - | -
YDR245W_ERAD4B: YDR245W_ER no real function4 | YDR245W_misf_G2 -> YDR245W_misf_G3 | endoplasmic reticulum | - | - | -
YDR245W_ERAD5B: YDR245W_GPImisfoldII | YDR245W_misf_G3 -> YDR245W_misf_G4 | endoplasmic reticulum | - | - | -
YDR245W_ERADM_sec_Cue1p_Ubc6p_Ubc7p_Hrd1p_Hrd3p_Der1p_complex: YDR245W sec Cue1p Ubc6p Ubc7p Hrd1p Hrd3p Der1p complex | YDR245W_misf_G4 -> YDR245W_misf_G5 | endoplasmic reticulum | - | - | -
YDR245W_ERADM2_sec_Cue1p_Ubc6p_Ubc7p_Doa10p_complex | YDR245W_misf_G4 -> YDR245W_misf_G5 | endoplasmic reticulum | - | - | -
YDR245W_cycle_accumulation | YDR245W_misf -> YDR245W_misf2 | endoplasmic reticulum | - | - | -
YDR245W_cycle_accumulation_sec_acc_Kar2p_complex: YDR245W cycle accumulation sec acc kar2p complex | 100 H2O + 100 ATP + YDR245W_misf2 -> 100 H+ + 100 phosphate + 100 ADP + YDR245W_misfolding_acc | endoplasmic reticulum | - | - | -
YDR245W_ERAD7C_sec_Dsk2p_Rad23p_Uba1p_complex: YDR245W ERAD sec Dsk2p Rad23p Uba1p complex | YDR245W_misf_G6 -> YDR245W_misfolding | cytoplasm | - | - | -
YDR245W_degradation_misfolding_c | YDR245W_misfolding -> YDR245W_subunit | cytoplasm | - | - | -
r_YDR245W_subunit_degradation | 483 H2O + 483 ATP + YDR245W_subunit -> 483 H+ + 483 phosphate + 29 L-glutamate + 10 L-methionine + 15 L-alanine + 10 L-glutamine + 483 ADP + 20 L-aspartate + 19 L-glycine + 26 L-arginine + 20 L-asparagine + 33 L-serine + 5 L-cysteine + 6 L-histidine + 23 L-isoleucine + 14 L-proline + 16 L-threonine + 18 L-tryptophan + 18 L-tyrosine + 37 L-leucine + 25 L-lysine + 20 L-phenylalanine + 9 L-valine | cytoplasm | - | - | -
YDR245W_COPII_TransM_ERGL1B_sec_Sec12p_Sar1p_Sec23p_Sec24p_Bet1p_Bos1p_complex: YDR245W_COPII_TransM_ERGL1B_sec_Sec12p_Sar1p_Sec23p_Sec24p_Bet1p_Bos1p_complex Pre budding complex forming for soluble proteins | H2O + GTP + YDR245W -> H+ + phosphate + GDP + YDR245W_COP_coated | endoplasmic reticulum | - | - | -
YDR245W_Mature: YDR245W Mature | YDR245W -> YDR245W_mature | Golgi | - | - | -
YDR246W_misfold_ERAD_sec_Kar2p_complex: YDR246W ERAD misfold sec Kar2p complex | 6 H2O + 6 ATP + YDR246W -> 6 H+ + 6 phosphate + 6 ADP + YDR246W_misf | endoplasmic reticulum | - | - | -
YDR246W_ERAD2B | YDR246W_misf -> YDR246W_misf_G1 | endoplasmic reticulum | - | - | -
YDR246W_ERAD3B: YDR246W_ER no real function3 | YDR246W_misf_G1 -> YDR246W_misf_G2 | endoplasmic reticulum | - | - | -
YDR246W_ERAD4B: YDR246W_ER no real function4 | YDR246W_misf_G2 -> YDR246W_misf_G3 | endoplasmic reticulum | - | - | -
YDR246W_ERAD5B: YDR246W_GPImisfoldII | YDR246W_misf_G3 -> YDR246W_misf_G4 | endoplasmic reticulum | - | - | -
YDR246W_ERADL_sec_Cue1p_Ubc6p_Ubc7p_Yos9p_Hrd1p_Hrd3p_Der1p_Usa1p_complex: YDR246W_Survaliancecplx formation of misfoled protein_Yos9p_Hrd3p_Hrd1p_Usa1p_Der1p | YDR246W_misf_G4 -> YDR246W_misf_G5 | endoplasmic reticulum | - | - | -
YDR246W_cycle_accumulation | YDR246W_misf -> YDR246W_misf2 | endoplasmic reticulum | - | - | -
YDR246W_cycle_accumulation_sec_acc_Kar2p_complex: YDR246W cycle accumulation sec acc kar2p complex | 60 H2O + 60 ATP + YDR246W_misf2 -> 60 H+ + 60 phosphate + 60 ADP + YDR246W_misfolding_acc | endoplasmic reticulum | - | - | -
YDR246W_ERAD7C_sec_Dsk2p_Rad23p_Uba1p_complex: YDR246W ERAD sec Dsk2p Rad23p Uba1p complex | YDR246W_misf_G6 -> YDR246W_misfolding | cytoplasm | - | - | -
YDR246W_degradation_misfolding_c | YDR246W_misfolding -> YDR246W_subunit | cytoplasm | - | - | -
r_YDR246W_subunit_degradation | 284 H2O + 284 ATP + YDR246W_subunit -> 284 H+ + 284 phosphate + 9 L-glutamate + 9 L-methionine + 9 L-alanine + 13 L-glutamine + 284 ADP + 11 L-aspartate + 11 L-glycine + 8 L-arginine + 20 L-asparagine + 18 L-serine + 2 L-cysteine + 2 L-histidine + 15 L-isoleucine + 10 L-proline + 18 L-threonine + L-tryptophan + 9 L-tyrosine + 19 L-leucine + 16 L-lysine + 11 L-phenylalanine + 9 L-valine | cytoplasm | - | - | -
YDR246W_COPII_normal_ERGL1A_sec_Sec12p_Sar1p_Sec23p_Sec24p_Erv29p_Bet1p_Bos1p_complex: YDR246W_s_COPII_normal_ERGL1A_sec_Sec12p_Sar1p_Sec23p_Sec24p_Erv29p_Bet1p_Bos1p_complex Pre budding complex forming for soluble proteins | H2O + GTP + YDR246W -> H+ + phosphate + GDP + YDR246W_COP_coated | endoplasmic reticulum | - | - | -
YDR246W_Mature: YDR246W Mature | YDR246W -> YDR246W_mature | Golgi | - | - | -
YDR246W_transportFromGolgiToOthercompartment: YDR246W mature transportFromGolgiToOthercompartment | YDR246W_mature -> YDR246W_folding | Golgi | - | - | -
YDR292C_misfold_ERAD_sec_Kar2p_complex: YDR292C ERAD misfold sec Kar2p complex | 16 H2O + 16 ATP + YDR292C -> 16 H+ + 16 phosphate + 16 ADP + YDR292C_misf | endoplasmic reticulum | - | - | -
YDR292C_ERAD2B | YDR292C_misf -> YDR292C_misf_G1 | endoplasmic reticulum | - | - | -
YDR292C_ERAD3B: YDR292C_ER no real function3 | YDR292C_misf_G1 -> YDR292C_misf_G2 | endoplasmic reticulum | - | - | -
YDR292C_ERAD4B: YDR292C_ER no real function4 | YDR292C_misf_G2 -> YDR292C_misf_G3 | endoplasmic reticulum | - | - | -
YDR292C_ERAD5B: YDR292C_GPImisfoldII | YDR292C_misf_G3 -> YDR292C_misf_G4 | endoplasmic reticulum | - | - | -
YDR292C_ERADL_sec_Cue1p_Ubc6p_Ubc7p_Yos9p_Hrd1p_Hrd3p_Der1p_Usa1p_complex: YDR292C_Survaliancecplx formation of misfoled protein_Yos9p_Hrd3p_Hrd1p_Usa1p_Der1p | YDR292C_misf_G4 -> YDR292C_misf_G5 | endoplasmic reticulum | - | - | -
YDR292C_cycle_accumulation | YDR292C_misf -> YDR292C_misf2 | endoplasmic reticulum | - | - | -
YDR292C_cycle_accumulation_sec_acc_Kar2p_complex: YDR292C cycle accumulation sec acc kar2p complex | 160 H2O + 160 ATP + YDR292C_misf2 -> 160 H+ + 160 phosphate + 160 ADP + YDR292C_misfolding_acc | endoplasmic reticulum | - | - | -
YDR292C_ERAD7C_sec_Dsk2p_Rad23p_Uba1p_complex: YDR292C ERAD sec Dsk2p Rad23p Uba1p complex | YDR292C_misf_G6 -> YDR292C_misfolding | cytoplasm | - | - | -
YDR292C_degradation_misfolding_c | YDR292C_misfolding -> YDR292C_subunit | cytoplasm | - | - | -
r_YDR292C_subunit_degradation | 780 H2O + 780 ATP + YDR292C_subunit -> 780 H+ + 780 phosphate + 33 L-glutamate + 11 L-methionine + 31 L-alanine + 31 L-glutamine + 780 ADP + 41 L-aspartate + 42 L-glycine + 19 L-arginine + 45 L-asparagine + 52 L-serine + 3 L-cysteine + 13 L-histidine + 30 L-isoleucine + 12 L-proline + 40 L-threonine + 5 L-tryptophan + 13 L-tyrosine + 57 L-leucine + 54 L-lysine + 28 L-phenylalanine + 41 L-valine | cytoplasm | - | - | -
YDR292C_COPII_normal_ERGL1A_sec_Sec12p_Sar1p_Sec23p_Sec24p_Erv29p_Bet1p_Bos1p_complex: YDR292C_s_COPII_normal_ERGL1A_sec_Sec12p_Sar1p_Sec23p_Sec24p_Erv29p_Bet1p_Bos1p_complex Pre budding complex forming for soluble proteins | H2O + GTP + YDR292C -> H+ + phosphate + GDP + YDR292C_COP_coated | endoplasmic reticulum | - | - | -
YDR292C_Mature: YDR292C Mature | YDR292C -> YDR292C_mature | Golgi | - | - | -
YDR331W_DSB_sec_BIP_NEFS_complex: YDR331W_DSB_PDI_BIP_NEFS_complex Formation of folding complex with Kar2ATP and disulfide bond formation | 10.3 H2O + 10.3 ATP + YDR331W -> 10.3 H+ + 10.3 phosphate + 10.3 ADP + YDR331W_Kar2ATPcplx | endoplasmic reticulum | - | - | -
YDR331W_GPIRIII_sec_Per1p_complex: YDR331W_DSB_GPI_removal of the unsaturated acyl chain at the sn-2 position of diacylglycerol to form lyso-GPI_Per1p | H2O + YDR331W_DSB_GPI_G2 -> oleate + YDR331W_DSB_GPI_G3 | endoplasmic reticulum | - | - | -
YDR331W_GPIRIV_sec_Gup1p_complex: YDR331W_DSB_GPI_C26 saturated acyl chain is transferred to the sn-2 position_Gup1p | hexacosanoyl-CoA + YDR331W_DSB_GPI_G3 -> H+ + CoA + YDR331W_DSB_GPI_G4 | endoplasmic reticulum | - | - | -
YDR331W_degradation_misfolding_c | YDR331W_misfolding -> YDR331W_subunit | cytoplasm | - | - | -
r_YDR331W_subunit_degradation | 505 H2O + 505 ATP + YDR331W_subunit -> 505 H+ + 505 phosphate + 21 L-glutamate + 10 L-methionine + 21 L-alanine + 11 L-glutamine + 505 ADP + 37 L-aspartate + 11 L-glycine + 15 L-arginine + 29 L-asparagine + 33 L-serine + 4 L-cysteine + 13 L-histidine + 28 L-isoleucine + 7 L-proline + 27 L-threonine + 4 L-tryptophan + 19 L-tyrosine + 31 L-leucine + 20 L-lysine + 24 L-phenylalanine + 25 L-valine | cytoplasm | - | - | -
YDR331W_GLNG_Golgi_N_linked_glycosylation_I_sec_Och1p_complex: YDR331W DSB GPI G6 M8 GLNG Golgi N linked glycosylation I sec Och1p complex | 2 GDP-alpha-D-mannose + YDR331W_DSB_GPI_G6_M8 -> 2 GDP + YDR331W_DSB_GPI_G6_M8_GNG_G1 | Golgi | - | - | -
YDR331W_GLNG_Golgi_N_linked_glycosylation_II_sec_MPOLI_complex: YDR331W DSB GPI G6 M8 GLNG Golgi N linked glycosylation II sec MPOLI complex | 18 GDP-alpha-D-mannose + YDR331W_DSB_GPI_G6_M8_GNG_G1 -> 18 GDP + YDR331W_DSB_GPI_G6_M8_GNG_G2 | Golgi | - | - | -
YDR331W_GLNG_Golgi_N_linked_glycosylation_III_sec_MPoLII_complex: YDR331W DSB GPI G6 M8 GLNG Golgi N linked glycosylation III sec MPoLII complex | 60 GDP-alpha-D-mannose + YDR331W_DSB_GPI_G6_M8_GNG_G2 -> 60 GDP + YDR331W_DSB_GPI_G6_M8_GNG_G3 | Golgi | - | - | -
YDR331W_GLNG_Golgi_N_linked_glycosylation_II_sec_Mnn1p_Mnn2p_Mnn5p_complex: YDR331W DSB GPI G6 M8 GLNG Golgi N linked glycosylation II sec Mnn1p Mnn2p Mnn5p complex | 2 GDP-alpha-D-mannose + YDR331W_DSB_GPI_G6_M8_GNG_G3 -> 2 GDP + YDR331W_DSB_GPI_G6_M8_GNG_G4 | Golgi | - | - | -
YDR331W_Mature: YDR331W_DSB_GPI_G6_M8_GNG_G4 Mature | YDR331W_DSB_GPI_G6_M8_GNG_G4 -> YDR331W_DSB_GPI_G6_M8_GNG_G4_mature | Golgi | - | - | -
YDR358W_misfold_ERAD_sec_Kar2p_complex: YDR358W ERAD misfold sec Kar2p complex | 14 H2O + 14 ATP + YDR358W -> 14 H+ + 14 phosphate + 14 ADP + YDR358W_misf | endoplasmic reticulum | - | - | -
YDR358W_ERAD2B | YDR358W_misf -> YDR358W_misf_G1 | endoplasmic reticulum | - | - | -
YDR358W_ERAD3B: YDR358W_ER no real function3 | YDR358W_misf_G1 -> YDR358W_misf_G2 | endoplasmic reticulum | - | - | -
YDR358W_ERAD4B: YDR358W_ER no real function4 | YDR358W_misf_G2 -> YDR358W_misf_G3 | endoplasmic reticulum | - | - | -
YDR358W_ERAD5B: YDR358W_GPImisfoldII | YDR358W_misf_G3 -> YDR358W_misf_G4 | endoplasmic reticulum | - | - | -
YDR358W_ERADL_sec_Cue1p_Ubc6p_Ubc7p_Yos9p_Hrd1p_Hrd3p_Der1p_Usa1p_complex: YDR358W_Survaliancecplx formation of misfoled protein_Yos9p_Hrd3p_Hrd1p_Usa1p_Der1p | YDR358W_misf_G4 -> YDR358W_misf_G5 | endoplasmic reticulum | - | - | -
YDR358W_cycle_accumulation | YDR358W_misf -> YDR358W_misf2 | endoplasmic reticulum | - | - | -
YDR358W_cycle_accumulation_sec_acc_Kar2p_complex: YDR358W cycle accumulation sec acc kar2p complex | 140 H2O + 140 ATP + YDR358W_misf2 -> 140 H+ + 140 phosphate + 140 ADP + YDR358W_misfolding_acc | endoplasmic reticulum | - | - | -
YDR358W_ERAD7C_sec_Dsk2p_Rad23p_Uba1p_complex: YDR358W ERAD sec Dsk2p Rad23p Uba1p complex | YDR358W_misf_G6 -> YDR358W_misfolding | cytoplasm | - | - | -
YDR358W_degradation_misfolding_c | YDR358W_misfolding -> YDR358W_subunit | cytoplasm | - | - | -
r_YDR358W_subunit_degradation | 724 H2O + 724 ATP + YDR358W_subunit -> 724 H+ + 724 phosphate + 41 L-glutamate + 10 L-methionine + 33 L-alanine + 28 L-glutamine + 724 ADP + 41 L-aspartate + 22 L-glycine + 22 L-arginine + 34 L-asparagine + 55 L-serine + 4 L-cysteine + 6 L-histidine + 31 L-isoleucine + 29 L-proline + 27 L-threonine + 2 L-tryptophan + 14 L-tyrosine + 70 L-leucine + 50 L-lysine + 14 L-phenylalanine + 25 L-valine | cytoplasm | - | - | -
YDR358W_COPII_normal_ERGL1A_sec_Sec12p_Sar1p_Sec23p_Sec24p_Erv29p_Bet1p_Bos1p_complex: YDR358W_s_COPII_normal_ERGL1A_sec_Sec12p_Sar1p_Sec23p_Sec24p_Erv29p_Bet1p_Bos1p_complex Pre budding complex forming for soluble proteins | H2O + GTP + YDR358W -> H+ + phosphate + GDP + YDR358W_COP_coated | endoplasmic reticulum | - | - | -
YDR358W_Mature: YDR358W Mature | YDR358W -> YDR358W_mature | Golgi | - | - | -
YDR358W_transportFromGolgiToOthercompartment: YDR358W mature transportFromGolgiToOthercompartment | YDR358W_mature -> YDR358W_folding | Golgi | - | - | -
YDR434W_GPIRI_sec_GPIR_complex: YDR434W_GPI_the luminal part of the protein is attached to a GPI anchor via a phosphoethanolaminethe luminal part of the protein is attached to a GPI anchor via a phosphoethanolamine_GPIR_complex | 6-O-2-O-((2-aminoethyl)phosphoryl)-alpha-D-mannosyl-(1-2)-{alpha-D-mannosyl-2-O-((2-aminoethyl)phosphoryl)-(1-2)-alpha-D-mannosyl-(1-6)-2-O-((2-aminoethyl)phosphoryl)-alpha-D-mannosyl-(1-4)-alpha-D-glucosaminyl}-O-acyl-1-phosphatidyl-1D-myo-inositol + YDR434W -> H2O + YDR434W_GPI_G1 | endoplasmic reticulum | - | - | -
YDR434W_GPIRIII_sec_Per1p_complex: YDR434W_GPI_removal of the unsaturated acyl chain at the sn-2 position of diacylglycerol to form lyso-GPI_Per1p | H2O + YDR434W_GPI_G2 -> oleate + YDR434W_GPI_G3 | endoplasmic reticulum | - | - | -
YDR434W_GPIRIV_sec_Gup1p_complex: YDR434W_GPI_C26 saturated acyl chain is transferred to the sn-2 position_Gup1p | hexacosanoyl-CoA + YDR434W_GPI_G3 -> H+ + CoA + YDR434W_GPI_G4 | endoplasmic reticulum | - | - | -
YDR434W_degradation_misfolding_c | YDR434W_misfolding -> YDR434W_subunit | cytoplasm | - | - | -
r_YDR434W_subunit_degradation | 666 H2O + 666 ATP + YDR434W_subunit -> 666 H+ + 666 phosphate + 34 L-glutamate + 11 L-methionine + 23 L-alanine + 24 L-glutamine + 666 ADP + 33 L-aspartate + 21 L-glycine + 10 L-arginine + 33 L-asparagine + 42 L-serine + 3 L-cysteine + 13 L-histidine + 32 L-isoleucine + 25 L-proline + 30 L-threonine + 9 L-tryptophan + 21 L-tyrosine + 63 L-leucine + 24 L-lysine + 25 L-phenylalanine + 38 L-valine | cytoplasm | - | - | -
YDR434W_GLNG_Golgi_N_linked_glycosylation_I_sec_Och1p_complex: YDR434W GPI G6 M8 GLNG Golgi N linked glycosylation I sec Och1p complex | 5 GDP-alpha-D-mannose + YDR434W_GPI_G6_M8 -> 5 GDP + YDR434W_GPI_G6_M8_GNG_G1 | Golgi | - | - | -
YDR434W_GLNG_Golgi_N_linked_glycosylation_II_sec_MPOLI_complex: YDR434W GPI G6 M8 GLNG Golgi N linked glycosylation II sec MPOLI complex | 45 GDP-alpha-D-mannose + YDR434W_GPI_G6_M8_GNG_G1 -> 45 GDP + YDR434W_GPI_G6_M8_GNG_G2 | Golgi | - | - | -
YDR434W_GLNG_Golgi_N_linked_glycosylation_III_sec_MPoLII_complex: YDR434W GPI G6 M8 GLNG Golgi N linked glycosylation III sec MPoLII complex | 150 GDP-alpha-D-mannose + YDR434W_GPI_G6_M8_GNG_G2 -> 150 GDP + YDR434W_GPI_G6_M8_GNG_G3 | Golgi | - | - | -
YDR434W_GLNG_Golgi_N_linked_glycosylation_II_sec_Mnn1p_Mnn2p_Mnn5p_complex: YDR434W GPI G6 M8 GLNG Golgi N linked glycosylation II sec Mnn1p Mnn2p Mnn5p complex | 5 GDP-alpha-D-mannose + YDR434W_GPI_G6_M8_GNG_G3 -> 5 GDP + YDR434W_GPI_G6_M8_GNG_G4 | Golgi | - | - | -
YDR434W_Mature: YDR434W_GPI_G6_M8_GNG_G4 Mature | YDR434W_GPI_G6_M8_GNG_G4 -> YDR434W_GPI_G6_M8_GNG_G4_mature | Golgi | - | - | -
YDR472W_misfold_ERAD_sec_Kar2p_complex: YDR472W ERAD misfold sec Kar2p complex | 7 H2O + 7 ATP + YDR472W -> 7 H+ + 7 phosphate + 7 ADP + YDR472W_misf | endoplasmic reticulum | - | - | -
YDR472W_ERAD2B | YDR472W_misf -> YDR472W_misf_G1 | endoplasmic reticulum | - | - | -
YDR472W_ERAD3B: YDR472W_ER no real function3 | YDR472W_misf_G1 -> YDR472W_misf_G2 | endoplasmic reticulum | - | - | -
YDR472W_ERAD4B: YDR472W_ER no real function4 | YDR472W_misf_G2 -> YDR472W_misf_G3 | endoplasmic reticulum | - | - | -
YDR472W_ERAD5B: YDR472W_GPImisfoldII | YDR472W_misf_G3 -> YDR472W_misf_G4 | endoplasmic reticulum | - | - | -
YDR472W_ERADL_sec_Cue1p_Ubc6p_Ubc7p_Yos9p_Hrd1p_Hrd3p_Der1p_Usa1p_complex: YDR472W_Survaliancecplx formation of misfoled protein_Yos9p_Hrd3p_Hrd1p_Usa1p_Der1p | YDR472W_misf_G4 -> YDR472W_misf_G5 | endoplasmic reticulum | - | - | -
YDR472W_cycle_accumulation | YDR472W_misf -> YDR472W_misf2 | endoplasmic reticulum | - | - | -
YDR472W_cycle_accumulation_sec_acc_Kar2p_complex: YDR472W cycle accumulation sec acc kar2p complex | 70 H2O + 70 ATP + YDR472W_misf2 -> 70 H+ + 70 phosphate + 70 ADP + YDR472W_misfolding_acc | endoplasmic reticulum | - | - | -
YDR472W_ERAD7C_sec_Dsk2p_Rad23p_Uba1p_complex: YDR472W ERAD sec Dsk2p Rad23p Uba1p complex | YDR472W_misf_G6 -> YDR472W_misfolding | cytoplasm | - | - | -
YDR472W_degradation_misfolding_c | YDR472W_misfolding -> YDR472W_subunit | cytoplasm | - | - | -
r_YDR472W_subunit_degradation | 367 H2O + 367 ATP + YDR472W_subunit -> 367 H+ + 367 phosphate + 16 L-glutamate + 8 L-methionine + 17 L-alanine + 17 L-glutamine + 367 ADP + 12 L-aspartate + 17 L-glycine + 17 L-arginine + 13 L-asparagine + 37 L-serine + 4 L-cysteine + 6 L-histidine + 17 L-isoleucine + 11 L-proline + 16 L-threonine + L-tryptophan + 10 L-tyrosine + 27 L-leucine + 11 L-lysine + 17 L-phenylalanine + 10 L-valine | cytoplasm | - | - | -
YDR472W_COPII_normal_ERGL1A_sec_Sec12p_Sar1p_Sec23p_Sec24p_Erv29p_Bet1p_Bos1p_complex: YDR472W_s_COPII_normal_ERGL1A_sec_Sec12p_Sar1p_Sec23p_Sec24p_Erv29p_Bet1p_Bos1p_complex Pre budding complex forming for soluble proteins | H2O + GTP + YDR472W -> H+ + phosphate + GDP + YDR472W_COP_coated | endoplasmic reticulum | - | - | -
YDR472W_Mature: YDR472W Mature | YDR472W -> YDR472W_mature | Golgi | - | - | -
YDR472W_transportFromGolgiToOthercompartment: YDR472W mature transportFromGolgiToOthercompartment | YDR472W_mature -> YDR472W_folding | Golgi | - | - | -
YEL002C_degradation_misfolding_c | YEL002C_misfolding -> YEL002C_subunit | cytoplasm | - | - | -
r_YEL002C_subunit_degradation | 533 H2O + 533 ATP + YEL002C_subunit -> 533 H+ + 533 phosphate + 30 L-glutamate + 2 L-methionine + 15 L-alanine + 14 L-glutamine + 533 ADP + 22 L-aspartate + 21 L-glycine + 16 L-arginine + 26 L-asparagine + 41 L-serine + 3 L-cysteine + 8 L-histidine + 25 L-isoleucine + 16 L-proline + 26 L-threonine + 8 L-tryptophan + 20 L-tyrosine + 36 L-leucine + 28 L-lysine + 24 L-phenylalanine + 30 L-valine | cytoplasm | - | - | -
YEL002C_GLNG_Golgi_N_linked_glycosylation_I_sec_Och1p_complex: YEL002C M8 GLNG Golgi N linked glycosylation I sec Och1p complex | 2 GDP-alpha-D-mannose + YEL002C_M8 -> 2 GDP + YEL002C_M8_GNG_G1 | Golgi | - | - | -
YEL002C_GLNG_Golgi_N_linked_glycosylation_II_sec_MPOLI_complex: YEL002C M8 GLNG Golgi N linked glycosylation II sec MPOLI complex | 18 GDP-alpha-D-mannose + YEL002C_M8_GNG_G1 -> 18 GDP + YEL002C_M8_GNG_G2 | Golgi | - | - | -
YEL002C_GLNG_Golgi_N_linked_glycosylation_III_sec_MPoLII_complex: YEL002C M8 GLNG Golgi N linked glycosylation III sec MPoLII complex | 60 GDP-alpha-D-mannose + YEL002C_M8_GNG_G2 -> 60 GDP + YEL002C_M8_GNG_G3 | Golgi | - | - | -
YEL002C_GLNG_Golgi_N_linked_glycosylation_II_sec_Mnn1p_Mnn2p_Mnn5p_complex: YEL002C M8 GLNG Golgi N linked glycosylation II sec Mnn1p Mnn2p Mnn5p complex | 2 GDP-alpha-D-mannose + YEL002C_M8_GNG_G3 -> 2 GDP + YEL002C_M8_GNG_G4 | Golgi | - | - | -
YEL002C_Mature: YEL002C_M8_GNG_G4 Mature | YEL002C_M8_GNG_G4 -> YEL002C_M8_GNG_G4_mature | Golgi | - | - | -
YEL036C_misfold_ERAD_sec_Kar2p_complex: YEL036C ERAD misfold sec Kar2p complex | 13 H2O + 13 ATP + YEL036C -> 13 H+ + 13 phosphate + 13 ADP + YEL036C_misf | endoplasmic reticulum | - | - | -
YEL036C_ERAD2B | YEL036C_misf -> YEL036C_misf_G1 | endoplasmic reticulum | - | - | -
YEL036C_ERAD3B: YEL036C_ER no real function3 | YEL036C_misf_G1 -> YEL036C_misf_G2 | endoplasmic reticulum | - | - | -
YEL036C_ERAD4B: YEL036C_ER no real function4 | YEL036C_misf_G2 -> YEL036C_misf_G3 | endoplasmic reticulum | - | - | -
YEL036C_ERAD5B: YEL036C_GPImisfoldII | YEL036C_misf_G3 -> YEL036C_misf_G4 | endoplasmic reticulum | - | - | -
YEL036C_ERADM_sec_Cue1p_Ubc6p_Ubc7p_Hrd1p_Hrd3p_Der1p_complex: YEL036C sec Cue1p Ubc6p Ubc7p Hrd1p Hrd3p Der1p complex | YEL036C_misf_G4 -> YEL036C_misf_G5 | endoplasmic reticulum | - | - | -
YEL036C_ERADM2_sec_Cue1p_Ubc6p_Ubc7p_Doa10p_complex | YEL036C_misf_G4 -> YEL036C_misf_G5 | endoplasmic reticulum | - | - | -
YEL036C_cycle_accumulation | YEL036C_misf -> YEL036C_misf2 | endoplasmic reticulum | - | - | -
YEL036C_cycle_accumulation_sec_acc_Kar2p_complex: YEL036C cycle accumulation sec acc kar2p complex | 130 H2O + 130 ATP + YEL036C_misf2 -> 130 H+ + 130 phosphate + 130 ADP + YEL036C_misfolding_acc | endoplasmic reticulum | - | - | -
YEL036C_ERAD7C_sec_Dsk2p_Rad23p_Uba1p_complex: YEL036C ERAD sec Dsk2p Rad23p Uba1p complex | YEL036C_misf_G6 -> YEL036C_misfolding | cytoplasm | - | - | -
YEL036C_degradation_misfolding_c | YEL036C_misfolding -> YEL036C_subunit | cytoplasm | - | - | -
r_YEL036C_subunit_degradation | 622 H2O + 622 ATP + YEL036C_subunit -> 622 H+ + 622 phosphate + 33 L-glutamate + 13 L-methionine + 17 L-alanine + 38 L-glutamine + 622 ADP + 41 L-aspartate + 29 L-glycine + 24 L-arginine + 28 L-asparagine + 31 L-serine + L-cysteine + 14 L-histidine + 23 L-isoleucine + 26 L-proline + 15 L-threonine + 13 L-tryptophan + 15 L-tyrosine + 40 L-leucine + 26 L-lysine + 26 L-phenylalanine + 27 L-valine | cytoplasm | - | - | -
YEL036C_COPII_TransM_ERGL1B_sec_Sec12p_Sar1p_Sec23p_Sec24p_Bet1p_Bos1p_complex: YEL036C_COPII_TransM_ERGL1B_sec_Sec12p_Sar1p_Sec23p_Sec24p_Bet1p_Bos1p_complex Pre budding complex forming for soluble proteins | H2O + GTP + YEL036C -> H+ + phosphate + GDP + YEL036C_COP_coated | endoplasmic reticulum | - | - | -
YEL036C_Mature: YEL036C Mature | YEL036C -> YEL036C_mature | Golgi | - | - | -
YER001W_degradation_misfolding_c | YER001W_misfolding -> YER001W_subunit | cytoplasm | - | - | -
r_YER001W_subunit_degradation | 963 H2O + 963 ATP + YER001W_subunit -> 963 H+ + 963 phosphate + 52 L-glutamate + 11 L-methionine + 42 L-alanine + 24 L-glutamine + 963 ADP + 52 L-aspartate + 34 L-glycine + 32 L-arginine + 45 L-asparagine + 44 L-serine + 9 L-cysteine + 24 L-histidine + 39 L-isoleucine + 29 L-proline + 46 L-threonine + 13 L-tryptophan + 34 L-tyrosine + 62 L-leucine + 65 L-lysine + 46 L-phenylalanine + 39 L-valine | cytoplasm | - | - | -
YER001W_GLNG_Golgi_N_linked_glycosylation_I_sec_Och1p_complex: YER001W M8 GLNG Golgi N linked glycosylation I sec Och1p complex | 4 GDP-alpha-D-mannose + YER001W_M8 -> 4 GDP + YER001W_M8_GNG_G1 | Golgi | - | - | -
YER001W_GLNG_Golgi_N_linked_glycosylation_II_sec_MPOLI_complex: YER001W M8 GLNG Golgi N linked glycosylation II sec MPOLI complex | 36 GDP-alpha-D-mannose + YER001W_M8_GNG_G1 -> 36 GDP + YER001W_M8_GNG_G2 | Golgi | - | - | -